Inorganic Ion Transport and Metabolism in an organism or community that the file does not name
Subsystem of E. coli iJR904 (bioasp/meneco-pp), a genome-scale metabolic model of an organism or community that the file does not name. It holds 76 reactions.
The model file names no subsystems; reactions are grouped by the subsystem or pathway that their identifiers have in BiGG, VMH, KEGG or MetaCyc, so a group may be only a fragment of its pathway.

1. Silver transport out via proton antiport
   Silver [cytosol] + H+ [extraorganism] → H+ [cytosol] + Silver [extraorganism]

2. Aerobactin reductase
   2 arbtn-fe3 + FADH2 → 2 H+ + 2 Fe2+ + FAD + 2 Aerobactin minus Fe3  (cytosol)

3. Aerobactin secretion (to periplasm)
   Aerobactin minus Fe3 [cytosol] + H+ [periplasm] → H+ [cytosol] + Aerobactin minus Fe3 [periplasm]

4. Iron (Fe+2) transport out via proton antiport (periplasm)
   Fe2+ [cytosol] + H+ [periplasm] → H+ [cytosol] + Fe2+ [periplasm]

5. Iron (II) transport via ABC system (periplasm)
   ATP C10H12N5O13P3 [cytosol] + H2O [cytosol] + Fe2+ [periplasm] → ADP C10H12N5O10P2 [cytosol] + H+ [cytosol] + Phosphate [cytosol] + Fe2+ [cytosol]

6. Iron (+2) transport in via permease (no H+)
   Fe2+ [periplasm] → Fe2+ [cytosol]

7. Aerobactin reductase
   2 arbtn-fe3 + Reduced FMN → 2 H+ + FMN C17H19N4O9P + 2 Fe2+ + 2 Aerobactin minus Fe3  (cytosol)

8. Aerobactin reductase
   2 arbtn-fe3 + Reduced riboflavin → 2 H+ + Riboflavin C17H20N4O6 + 2 Fe2+ + 2 Aerobactin minus Fe3  (cytosol)

9. Aerobactin Fe-loading reaction (spontaneous)
   Aerobactin minus Fe3 + Iron (Fe3+) → arbtn-fe3  (extraorganism)

10. Calcium (Ca+2) transport out via proton antiport (periplasm)
   Calcium [cytosol] + H+ [periplasm] → H+ [cytosol] + Calcium [periplasm]

11. Chloride transport out via proton antiport (2:1) (periplasm)
   H+ [cytosol] + 2 Chloride [periplasm] → 2 Chloride [cytosol] + H+ [periplasm]

12. Coprogen(Fe(III)) reductase
   2 Coprogen + Reduced FMN → 2 H+ + FMN C17H19N4O9P + 2 Fe2+ + 2 cpgn-un  (cytosol)

13. Coprogen unloaded secretion
   cpgn-un [cytosol] + H+ [periplasm] → H+ [cytosol] + cpgn-un [periplasm]

14. Coprogen unloaded secretion (extracellular)
   cpgn-un [periplasm] + H+ [periplasm] → H+ [cytosol] + cpgn-un [extraorganism]

15. Coprogen Fe-loading reaction (spontaneaous)
   cpgn-un + Iron (Fe3+) → Coprogen  (extraorganism)

16. Cuprous Oxidase (Cu+1), EC 1.16.3
   4 Cu+ + 4 H+ + O2 → 2 H2O + 4 Copper  (periplasm)

17. Copper transport in via permease (no H+)
   Copper [periplasm] → Copper [cytosol]

18. FMNH2-dependent monooxygenase, EC 1.14.14.5
   Reduced FMN + Isethionic acid + O2 → Sulfite + H+ + FMN C17H19N4O9P + Glycolaldehyde + H2O  (cytosol)

19. FMNH2-dependent monooxygenase (sulfoacetate)
   Reduced FMN + O2 + Sulfoacetate → Sulfite + H+ + FMN C17H19N4O9P + H2O + Glyoxylate  (cytosol)

20. Iron transport from ferric-dicitrate via ABC system (periplasm)
   ATP C10H12N5O13P3 [cytosol] + H2O [cytosol] + Fe(III)dicitrate [periplasm] → ADP C10H12N5O10P2 [cytosol] + H+ [cytosol] + Iron (Fe3+) [cytosol] + 2 Citrate [cytosol] + Phosphate [cytosol]

21. Ferric 2,3-dihydroxybenzoylserine transport via ABC system (periplasm)
   ATP C10H12N5O13P3 [cytosol] + H2O [cytosol] + Ferric 2,3-dihydroxybenzoylserine [periplasm] → ADP C10H12N5O10P2 [cytosol] + H+ [cytosol] + Ferric 2,3-dihydroxybenzoylserine [cytosol] + Phosphate [cytosol]

22. Ferric-dicitrate transport via ABC system (periplasm)
   ATP C10H12N5O13P3 [cytosol] + H2O [cytosol] + Fe(III)hydroxamate [periplasm] → ADP C10H12N5O10P2 [cytosol] + H+ [cytosol] + Fe(III)hydroxamate [cytosol] + Phosphate [cytosol]

23. Fe(III)hydroxamate reductase
   2 Fe(III)hydroxamate + Reduced FMN → 2 H+ + FMN C17H19N4O9P + 2 fe3hox-un + 2 Fe2+  (cytosol)

24. Fe(III)hydroxamate unloaded secretion
   fe3hox-un [cytosol] + H+ [periplasm] → H+ [cytosol] + fe3hox-un [periplasm]

25. Fe(III)hydroxamate unloaded secretion (extracellular)
   fe3hox-un [periplasm] + H+ [periplasm] → H+ [cytosol] + fe3hox-un [extraorganism]

26. Fe(III) hydroxamate Fe-loading reaction (spontaneaous)
   Iron (Fe3+) + fe3hox-un → Fe(III)hydroxamate  (extraorganism)

27. Fe(III)hydroxamate reductase
   2 Fe(III)hydroxamate + Reduced riboflavin → 2 H+ + 2 fe3hox-un + Riboflavin C17H20N4O6 + 2 Fe2+  (cytosol)

28. Iron (III) transport via ABC system (periplasm to cytoplasm), EC 3.6.3.30
   ATP C10H12N5O13P3 [cytosol] + H2O [cytosol] + Iron (Fe3+) [periplasm] → ADP C10H12N5O10P2 [cytosol] + H+ [cytosol] + Iron (Fe3+) [cytosol] + Phosphate [cytosol]

29. Ferrichrome transport via ABC system (periplasm), EC 3.6.3.34
   ATP C10H12N5O13P3 [cytosol] + H2O [cytosol] + Ferrichrome [periplasm] → ADP C10H12N5O10P2 [cytosol] + H+ [cytosol] + Phosphate [cytosol] + Ferrichrome [cytosol]

30. Ferrichrome reductase
   2 Ferrichrome + Reduced FMN → 2 H+ + FMN C17H19N4O9P + 2 fecrm-un + 2 Fe2+  (cytosol)

31. Ferrichrome (minus Fe) secretion (to periplasm)
   fecrm-un [cytosol] + H+ [periplasm] → fecrm-un [periplasm] + H+ [cytosol]

32. Ferrichrome (minus Fe) secretion (to extracellular)
   fecrm-un [periplasm] + H+ [periplasm] → H+ [cytosol] + fecrm-un [extraorganism]

33. Ferrichrome Fe(III)-loading reaction (spontaneous)
   Iron (Fe3+) + fecrm-un → Ferrichrome  (extraorganism)

34. Ferrichrome reductase
   2 Ferrichrome + Reduced riboflavin → 2 H+ + 2 fecrm-un + Riboflavin C17H20N4O6 + 2 Fe2+  (cytosol)

35. Fe-enterobactin transport via ABC system (periplasm), EC 3.6.3.34
   ATP C10H12N5O13P3 [cytosol] + H2O [cytosol] + Fe-enterobactin [periplasm] → ADP C10H12N5O10P2 [cytosol] + H+ [cytosol] + Phosphate [cytosol] + Fe-enterobactin [cytosol]

36. Enterochelin Esterase (Fe containing)
   Fe-enterobactin + 3 H2O → 3 H+ + Iron (Fe3+) + 3 2,3-dihydroxybenzoylserine  (cytosol)

37. Fe-enterobactin reduction (Fe(III)-unloading)
   FADH2 + 2 Fe-enterobactin → 2 H+ + 2 Enterochelin + 2 Fe2+ + FAD  (cytosol)

38. Enterochelin Esterase, EC 3.1.1
   Enterochelin + 3 H2O → 3 H+ + 3 2,3-dihydroxybenzoylserine  (cytosol)

39. Fe-enterobactin reduction (Fe(III)-unloading)
   2 Fe-enterobactin + Reduced FMN → 2 H+ + FMN C17H19N4O9P + 2 Enterochelin + 2 Fe2+  (cytosol)

40. Ferroxamine transport via ABC system (periplasm)
   ATP C10H12N5O13P3 [cytosol] + H2O [cytosol] + Generic ferrioxamine-Fe-III [periplasm] → ADP C10H12N5O10P2 [cytosol] + H+ [cytosol] + Phosphate [cytosol] + Generic ferrioxamine-Fe-III [cytosol]

41. Ferroxamine reductase
   2 Generic ferrioxamine-Fe-III + Reduced FMN → 2 H+ + FMN C17H19N4O9P + 2 feoxam-un + 2 Fe2+  (cytosol)

42. Ferroxamine (minus Fe3) secretion (to periplasm)
   feoxam-un [cytosol] + H+ [periplasm] → feoxam-un [periplasm] + H+ [cytosol]

43. Ferroxamine (minus Fe3) secretion (to extracellular)
   feoxam-un [periplasm] + H+ [periplasm] → H+ [cytosol] + feoxam-un [extraorganism]

44. Ferroxamine Fe3-loading reaction (spontaneous)
   Iron (Fe3+) + feoxam-un → Generic ferrioxamine-Fe-III  (extraorganism)

45. Ferroxamine reductase
   2 Generic ferrioxamine-Fe-III + Reduced riboflavin → 2 H+ + 2 feoxam-un + Riboflavin C17H20N4O6 + 2 Fe2+  (cytosol)

46. Mercury (Hg+2) ABC transporter (periplasm)
   ATP C10H12N5O13P3 [cytosol] + H2O [cytosol] + Mercury charged 2 Hg [cytosol] → ADP C10H12N5O10P2 [cytosol] + H+ [cytosol] + Mercury charged 2 Hg [periplasm] + Phosphate [cytosol]

47. Mercury (Hg+2) transport out via proton antiport (periplasm)
   Mercury charged 2 Hg [cytosol] + H+ [periplasm] → H+ [cytosol] + Mercury charged 2 Hg [periplasm]

48. Potassium transport in via proton symport (periplasm)
   H+ [periplasm] + Potassium [periplasm] → H+ [cytosol] + Potassium [cytosol]

49. Magnesium (Mg+2) transport in/out via proton antiport (periplasm)
   2 H+ [cytosol] + Magnesium [periplasm] ⇌ 2 H+ [periplasm] + Magnesium [cytosol]

50. Magnesium (Mg+2) ABC transporter (ubtake, periplasm), EC 3.6.3.2
   ATP C10H12N5O13P3 [cytosol] + H2O [cytosol] + Magnesium [periplasm] → ADP C10H12N5O10P2 [cytosol] + H+ [cytosol] + Phosphate [cytosol] + Magnesium [cytosol]

51. Manganese (Mn+2) transport out via proton antiport (periplasm)
   Manganese [cytosol] + H+ [periplasm] → H+ [cytosol] + Manganese [periplasm]

52. Molybdate transport via ABC system (periplasm), EC 3.6.3.29
   ATP C10H12N5O13P3 [cytosol] + H2O [cytosol] + Molybdate [periplasm] → ADP C10H12N5O10P2 [cytosol] + Molybdate [cytosol] + H+ [cytosol] + Phosphate [cytosol]

53. Nitrious oxide transport (diffusion)
   Nitrous oxide [periplasm] ⇌ Nitrous oxide [cytosol]

54. Sodium proton antiporter (H:NA is 1.5) (periplasm)
   2 Sodium [cytosol] + 3 H+ [periplasm] → 3 H+ [cytosol] + 2 Sodium [periplasm]

55. Sodium proton antiporter (H:NA is 2) (periplasm)
   Sodium [cytosol] + 2 H+ [periplasm] → 2 H+ [cytosol] + Sodium [periplasm]

56. Ammonia reversible transport (periplasm)
   Ammonium [periplasm] ⇌ Ammonium [cytosol]

57. Nickle (Ni+2) ABC transporter (periplasm), EC 3.6.3.24
   ATP C10H12N5O13P3 [cytosol] + H2O [cytosol] + Nickel [cytosol] → ADP C10H12N5O10P2 [cytosol] + H+ [cytosol] + Phosphate [cytosol] + Nickel [periplasm]

58. O2 transport via diffusion (periplasm)
   O2 [periplasm] ⇌ O2 [cytosol]

59. Phosphate reversible transport via symport (periplasm)
   H+ [periplasm] + Phosphate [periplasm] ⇌ H+ [cytosol] + Phosphate [cytosol]

60. Selenate glutathione reductase III
   Glutathiolselenolate + NADPH → Reduced glutathione + NADP+ + Selenide  (cytosol)

61. Arsenate reductase, EC 1.20.4.1
   Arsenate + 2 Reduced glutathione → H2O + Oxidized glutathione + Arsenite  (cytosol)

62. Selenate glutathione reductase
   4 Reduced glutathione + 2 H+ + Selenite → 3 H2O + Oxidized glutathione + Selenodiglutathione  (cytosol)

63. Selenate transport via proton symport (periplasm)
   2 H+ [periplasm] + Selenate [periplasm] → 2 H+ [cytosol] + Selenate [cytosol]

64. Selenite transport via proton symport (periplasm)
   H+ [periplasm] + Selenite [periplasm] → H+ [cytosol] + Selenite [cytosol]

65. Sulfate transport in via proton symport (periplasm to cytoplasm)
   H+ [periplasm] + Sulfate [periplasm] → H+ [cytosol] + Sulfate [cytosol]

66. Sulfate transport via ABC system (periplasm), EC 3.6.3.25
   ATP C10H12N5O13P3 [cytosol] + H2O [cytosol] + Sulfate [periplasm] → ADP C10H12N5O10P2 [cytosol] + H+ [cytosol] + Sulfate [cytosol] + Phosphate [cytosol]

67. Tungstate transport via ABC system (periplasm), EC 3.6.3.55
   ATP C10H12N5O13P3 [cytosol] + H2O [cytosol] + Tungstate [periplasm] → ADP C10H12N5O10P2 [cytosol] + H+ [cytosol] + Tungstate [cytosol] + Phosphate [cytosol]

68. Zinc transport in via permease (no H+)
   Zinc [periplasm] → Zinc [cytosol]

69. Zinc (Zn+2) transport via ABC system (periplasm), EC 3.6.3.5
   ATP C10H12N5O13P3 [cytosol] + H2O [cytosol] + Zinc [periplasm] → Zinc [cytosol] + ADP C10H12N5O10P2 [cytosol] + H+ [cytosol] + Phosphate [cytosol]

70. Cadmium (Cd+2) ABC transporter (periplasm), EC 3.6.3.3, 3.6.3.46
   ATP C10H12N5O13P3 [cytosol] + Cadmium [cytosol] + H2O [cytosol] → ADP C10H12N5O10P2 [cytosol] + Cadmium [periplasm] + H+ [cytosol] + Phosphate [cytosol]

71. Cadmium (+2) transport in via permease (no H+)
   Cadmium [periplasm] → Cadmium [cytosol]

72. Cobalt (Co+2) ABC transporter (periplasm)
   ATP C10H12N5O13P3 [cytosol] + Co2+ [cytosol] + H2O [cytosol] → ADP C10H12N5O10P2 [cytosol] + Co2+ [periplasm] + H+ [cytosol] + Phosphate [cytosol]

73. Cobalt transport in via permease (no H+)
   Co2+ [periplasm] → Co2+ [cytosol]

74. Cobalt (Co+2) transport out via proton antiport (periplasm)
   Co2+ [cytosol] + H+ [periplasm] → Co2+ [periplasm] + H+ [cytosol]

75. Nitrite transport in via proton symport, reversible (periplasm)
   H+ [periplasm] + Nitrite [periplasm] ⇌ Nitrite [cytosol] + H+ [cytosol]

76. Nitrate transport in via nitrite antiport (periplasm)
   Nitrite [cytosol] + Nitrate [periplasm] → Nitrate [cytosol] + Nitrite [periplasm]